Path2Models BMID000000142774: Riboflavin metabolism
Organism: Flexibacter litoralis (strain ATCC 23117 / DSM 6794 / NBRC 15988 / NCIMB 1366 / Sio-4)
9 reactions and 5 genes.
The model assigns no subsystems; reactions are grouped by the KEGG pathway of their KEGG reaction, so a group may be only a fragment of its pathway. Arrows are two-way because the pipeline did not curate directions.

1. ATP:FMN adenylyltransferase, EC 2.7.7.2
   H(+) + ATP + flavin mononucleotide <=> diphosphate(3-) + FAD  (intracellular)
   Genes: Fleli_0778
   KEGG R00161

2. GTP 7,8-8,9-dihydrolase (diphosphate-forming), EC 3.5.4.25
   3 H2O + GTP <=> 2 H(+) + diphosphate(3-) + formate + 2,5-diamino-4-hydroxy-6-(5-phosphonatoribosylamino)pyrimidine(3-)  (intracellular)
   Genes: Fleli_3848
   KEGG R00425

3. 2,5-Diamino-6-hydroxy-4-(5-phosphoribosylamino)-pyrimidine 2-aminohydrolase, EC 3.5.4.26
   H(+) + H2O + 2,5-diamino-4-hydroxy-6-(5-phosphonatoribosylamino)pyrimidine(3-) <=> NH4(+) + 5-amino-6-(5-phospho-D-ribosylamino)uracil  (intracellular)
   Genes: Fleli_2078
   KEGG R03459

4. 5-amino-6-(5-phosphoribitylamino)uracil:NADP+ 1'-oxidoreductase, EC 1.1.1.193
   H(+) + 5-amino-6-(5-phospho-D-ribosylamino)uracil + NADPH <=> 5-amino-6-(5-phospho-D-ribitylamino)uracil + NADP(+)  (intracellular)
   Genes: Fleli_2078
   KEGG R03458

5. D-ribulose 5-phosphate formate-lyase (L-3,4-dihydroxybutan-2-one 4-phosphate-forming), EC 4.1.99.12
   H(+) + 1-deoxy-L-glycero-tetrulose 4-phosphate + formate <=> D-ribulose 5-phosphate(2-)  (intracellular)
   Genes: Fleli_3848
   KEGG R07281

6. ATP:riboflavin 5'-phosphotransferase, EC 2.7.1.26
   H(+) + flavin mononucleotide + ADP <=> riboflavin + ATP  (intracellular)
   Genes: Fleli_0778
   KEGG R00549

7. 6,7-Dimethyl-8-(1-D-ribityl)lumazine:6,7-dimethyl-8-(1-D-ribityl)lumazine 2,3-butanediyltransferase, EC 2.5.1.9
   H(+) + riboflavin + 5-amino-6-(D-ribitylamino)uracil <=> H(+) + 2 6,7-dimethyl-8-(1-D-ribityl)lumazine  (intracellular)
   Genes: Fleli_1575
   KEGG R00066

8. 5-amino-6-(D-ribitylamino)uracil butanedionetransferase, EC 2.5.1.78, 2.5.1.9
   H(+) + 6,7-dimethyl-8-(1-D-ribityl)lumazine + 2 H2O + phosphate <=> H(+) + 1-deoxy-L-glycero-tetrulose 4-phosphate + 5-amino-6-(D-ribitylamino)uracil  (intracellular)
   Genes: Fleli_3816
   KEGG R04457

9. CTP:riboflavin 5'-phosphotransferase, EC 2.7.1.161
   H(+) + CDP + flavin mononucleotide <=> riboflavin + CTP(3-)  (intracellular)
   Genes: Fleli_0778
   KEGG R08574